Human Metabolic Reaction (HMR) 2.0 Database (SysBioChalmers/LiverCellMetabolismSimulation), a genome-scale metabolic model of an organism or community that the file does not name: subsystems with one or two reactions

Fructose and mannose metabolism
1. HMR_4316, EC 1.1.1.21
   glucose + H+ + NADPH ⇌ D-glucitol + NADP+  (cytosol)

Pentose and glucuronate interconversions
1. HMR_4595, EC 2.7.1.17
   alanine + D-xylulose-5-phosphate + H2O + NAD+ + NADP+ ⇌ DHAP + glycine + 2 H+ + NADH + NADPH + pyruvate  (cytosol)

Pyruvate metabolism
1. HMR_4089, EC 1.1.1.38, 1.1.1.40
   malate + NADP+ → CO2 + H+ + NADPH + pyruvate  (cytosol)
2. HMR_4193, EC 2.7.1.40
   CDP + PEP → CTP + pyruvate  (cytosol)

Propanoate metabolism
1. HMR_3800, EC 1.2.7.2
   CoA + homocysteine + NAD+ + serine → CO2 + cysteine + H+ + NADH + NH3 + propanoyl-CoA  (cytosol)
2. HMR_4282, EC 1.2.1.18, 1.2.1.27
   2 H2O [cytosol] + 2 NAD+ [cytosol] + propanoyl-CoA [cytosol] + ubiquinone [mitochondrion] → acetyl-CoA [cytosol] + CO2 [cytosol] + 2 H+ [cytosol] + 2 NADH [cytosol] + ubiquinol [mitochondrion]

Butanoate metabolism
1. HMR_1434, EC 2.3.1.9
   2 acetyl-CoA ⇌ acetoacetyl-CoA + CoA  (cytosol)
2. HMR_1436, EC 6.2.1.16
   acetoacetate + ATP + CoA → acetoacetyl-CoA + AMP + PPi  (cytosol)

Glycine, serine and threonine metabolism
1. HMR_3839, EC 1.1.1.95
   3-phospho-D-glycerate + glutamate + H2O + NAD+ ⇌ AKG + H+ + NADH + Pi + serine  (cytosol)
2. HMR_3845, EC 2.1.2.1
   serine + THF ⇌ 5,10-methylene-THF + glycine + H2O  (cytosol)

Histidine metabolism
1. HMR_4437, EC 4.3.1.3
   H+ + 2 H2O + histidine + THF → 5,10-methenyl-THF + glutamate + 2 NH3  (cytosol)

Lysine metabolism
1. HMR_4239, EC 1.2.4.2
   2 AKG [cytosol] + CoA [cytosol] + 2 H2O [cytosol] + lysine [cytosol] + 3 NAD+ [cytosol] + ubiquinone [mitochondrion] → acetoacetyl-CoA [cytosol] + 2 CO2 [cytosol] + 2 glutamate [cytosol] + 3 H+ [cytosol] + 3 NADH [cytosol] + ubiquinol [mitochondrion]

Cysteine and methionine metabolism
1. HMR_3917, EC 2.1.1.13
   5,10-methylene-THF + H+ + homocysteine + NADH → methionine + NAD+ + THF  (cytosol)

Fatty acid biosynthesis (even-chain)
1. HMR_2152, EC 2.3.1.85, 2.3.1.179
   16 acetyl-CoA + 15 ATP + CTP + DHAP + 43 H+ + 14 HCO3- + NADH + 28 NADPH → 14 ADP + AMP + 14 CO2 + 16 CoA + 12 H2O + NAD+ + 28 NADP+ + 14 Pi + 2 PPi + CDP-diacylglycerol  (cytosol)

Terpenoid backbone biosynthesis
1. HMR_1573, EC 2.3.3.10
   acetoacetyl-CoA + acetyl-CoA + H2O → CoA + HMG-CoA  (cytosol)

Cholesterol biosynthesis 1 (Bloch pathway)
1. HMR_1440, EC 1.1.1.34
   18 ATP + 29 H+ + 6 HMG-CoA + NADH + 24 NADPH + 11 O2 → 18 ADP + cholesterol + 8 CO2 + 6 CoA + formate + 15 H2O + NAD+ + 24 NADP+ + 6 Pi + 6 PPi  (cytosol)

Cholesterol metabolism
1. HMR_1577, EC 4.1.3.4
   HMG-CoA → acetoacetate + acetyl-CoA  (cytosol)

Glycerophospholipid metabolism
1. HMR_0622, EC 2.7.8.29
   PE-LD pool + serine + CDP-diacylglycerol → CMP + PS-LD pool + phosphatidylethanolamine  (cytosol)
2. HMR_0627, EC 4.1.1.65
   PS-LD pool → CO2 + PE-LD pool  (cytosol)

Folate metabolism
1. HMR_3925, EC 1.5.1.34
   dihydrobiopterin + H+ + NADH ⇌ NAD+ + tetrahydrobiopterin  (cytosol)
2. HMR_4442, EC 1.5.1.5
   5,10-methylene-THF + NADP+ ⇌ 5,10-methenyl-THF + NADPH  (cytosol)

Biopterin metabolism
1. HMR_4523, EC 1.5.1.34
   NADP+ + tetrahydrobiopterin ⇌ dihydrobiopterin + H+ + NADPH  (cytosol)